One subsystem of AGORA2 Escherichia coli KTE143, a genome-scale metabolic model of Escherichia coli KTE143, version 2.01: 14 reactions and 21 genes.

1. Erythrose 4-phosphate dehydrogenase, EC 1.2.1.72
   D-Erythrose 4-phosphate + Water + Nicotinamide adenine dinucleotide ⇌ 4-Phospho-D-erythronate + 2 proton + Nicotinamide adenine dinucleotide - reduced  (cytosol)
   Genes: 1182723.3.1733.peg
   MetaNetX MNXR1822

2. Erythronate 4-phosphate (4per) dehydrogenase, EC 1.1.1.290
   4-Phospho-D-erythronate + Nicotinamide adenine dinucleotide ⇌ proton + Nicotinamide adenine dinucleotide - reduced + 2-Oxo-3-hydroxy-4-phosphobutanoate  (cytosol)
   Genes: 1182723.3.1292_4.peg or 1182723.3.2060_4.peg or 1182723.3.2741_3.peg or 1182723.3.3232_4.peg
   MetaNetX MNXR4160

3. O-Phospho-4-hydroxy-L-threonine:2-oxoglutarate aminotransferase, EC 2.6.1.52
   L-glutamate + 2-Oxo-3-hydroxy-4-phosphobutanoate ⇌ 2-Oxoglutarate + O-Phospho-4-hydroxy-L-threonine  (cytosol)
   Genes: 1182723.3.2496.peg
   MetaNetX MNXR32039

4. 4-Hydroxy-L-threonine synthase, EC 4.2.3.1
   Water + O-Phospho-4-hydroxy-L-threonine → 4-Hydroxy-L-threonine + hydrogenphosphate  (cytosol)
   Genes: A1YW_RS22530 or WP_000781063.1
   MetaNetX MNXR239

5. NAD-dependent threonine 4-phosphate dehydrogenase, EC 1.1.1.262
   Nicotinamide adenine dinucleotide + O-Phospho-4-hydroxy-L-threonine ⇌ 2-Amino-3-oxo-4-phosphonooxybutyrate + proton + Nicotinamide adenine dinucleotide - reduced  (cytosol)
   Genes: 1182723.3.228_6.peg
   MetaNetX MNXR85368

6. 4-hydroxythreonine-4-phosphate dehydrogenase, EC 1.1.1.262
   2-Amino-3-oxo-4-phosphonooxybutyrate + proton → 3-Amino-2-oxopropyl phosphate + Carbon dioxide  (cytosol)
   Genes: A1YW_RS22270 or WP_000241224.1
   MetaNetX MNXR85587

7. pyridoxine 5-phosphate synthase, EC 2.6.99.2
   3-Amino-2-oxopropyl phosphate + 1-deoxy-D-xylulose 5-phosphate → 2 Water + proton + Pyridoxine 5-phosphate + hydrogenphosphate  (cytosol)
   Genes: 1182723.3.2984.peg
   MetaNetX MNXR8716

8. Pyridoxine 5-Phosphate Oxidase, EC 1.4.3.5
   O2 + Pyridoxine 5-phosphate → Hydrogen peroxide + Pyridoxal 5-phosphate  (cytosol)
   Genes: 1182723.3.1991.peg
   MetaNetX MNXR4138

9. pyridoxine 5-phosphate oxidase (anaerboic, EC 1.4.3.5
   Nicotinamide adenine dinucleotide + Pyridoxine 5-phosphate → proton + Nicotinamide adenine dinucleotide - reduced + Pyridoxal 5-phosphate  (cytosol)

10. 4-(phosphonooxy)threonine:NAD oxidoreductase
   Nicotinamide adenine dinucleotide + O-Phospho-4-hydroxy-L-threonine ⇌ 3-Amino-2-oxopropyl phosphate + Carbon dioxide + Nicotinamide adenine dinucleotide - reduced  (cytosol)
   Genes: A1YW_RS22270 or WP_000241224.1

11. Pyridoxamine Kinase, EC 2.7.1.35
   ATP + Pyridoxamine → ADP + proton + Pyridoxamine 5-phosphate  (cytosol)
   Genes: (A1YW_RS10090 or WP_001302086.1 or A1YW_RS14000) or (WP_001570906.1 or A1YW_RS22535)
   Rhea 25107; KEGG R02493; MetaNetX MNXR103357

12. Pyridoxamine 5-Phosphate Oxidase, EC 1.4.3.5
   Water + O2 + Pyridoxamine 5-phosphate → Hydrogen peroxide + Ammonium + Pyridoxal 5-phosphate  (cytosol)
   Genes: A1YW_RS13990
   MetaNetX MNXR84084

13. Pyridoxal Kinase, EC 2.7.1.35
   ATP + Pyridoxal → ADP + proton + Pyridoxal 5-phosphate  (cytosol)
   Genes: 1182723.3.1989_11.peg or 1182723.3.2829_11.peg
   Rhea 10227; KEGG R00174; MetaNetX MNXR103361

14. Pyridoxine Kinase, EC 2.7.1.35
   ATP + Pyridoxine → ADP + proton + Pyridoxine 5-phosphate  (cytosol)
   Genes: (A1YW_RS14000 or WP_001302086.1 or A1YW_RS10090) or (WP_001570906.1 or A1YW_RS22535)
   Rhea 25111; KEGG R01909; MetaNetX MNXR103362

Genes: A1YW_RS22530, WP_000781063.1, A1YW_RS22270, WP_000241224.1, 1182723.3.1733.peg, 1182723.3.2496.peg, 1182723.3.1991.peg, 1182723.3.2984.peg, 1182723.3.1292_4.peg, 1182723.3.2060_4.peg, 1182723.3.2741_3.peg, 1182723.3.3232_4.peg, 1182723.3.228_6.peg, A1YW_RS13990, A1YW_RS10090, WP_001302086.1, A1YW_RS14000, WP_001570906.1, A1YW_RS22535, 1182723.3.1989_11.peg, 1182723.3.2829_11.peg

Subsystem: Vitamin B6 metabolism